Pathway: Microbial metabolism in diverse environments - Rhizobium sullae (part 2 of 3)
KEGG pathway rsul01120
Organism: Rhizobium sullae (Prokaryotes > Bacteria > Alphaproteobacteria > Rhizobium)
Genes are placed on KEGG's reference pathway by orthology. The organism may not use every step.

[Further reactions]
  Hydroxypyruvate <=> D-Glycerate. D-Glycerate + NAD+ <=> Hydroxypyruvate + NADH + H+ (R01388, EC 1.1.1.26, 1.1.1.81). Catalysed by glyoxylate reductase: N2599_18835; glyoxylate/hydroxypyruvate reductase: N2599_19250, N2599_27775.
  D-Glycerate <=> 2-Phospho-D-glycerate. D-Glycerate + ATP <=> 2-Phospho-D-glycerate + ADP (R08572, EC 2.7.1.165). Catalysed by glycerate 2-kinase: N2599_25480; glycerate 2-kinase: N2599_25470.
  2-Phospho-D-glycerate <=> Phosphoenolpyruvate. 2-Phospho-D-glycerate <=> Phosphoenolpyruvate + H2O (R00658, EC 4.2.1.11). Catalysed by enolase 1/2/3: eno (N2599_09075).
  trans-Cinnamate <=> cis-3-(3-Carboxyethenyl)-3,5-cyclohexadiene-1,2-diol. trans-Cinnamate + Oxygen + NADH + H+ <=> cis-3-(3-Carboxyethenyl)-3,5-cyclohexadiene-1,2-diol + NAD+ (R06783, EC 1.14.12.19). Catalysed by 3-phenylpropionate/trans-cinnamate dioxygenase ferredoxin reductase component: N2599_04145, N2599_26890, N2599_35555, N2599_35575; 3-phenylpropionate/trans-cinnamate dioxygenase ferredoxin component: N2599_26895.
  4-Methylbenzyl alcohol <=> p-Tolualdehyde. 4-Methylbenzyl alcohol + NAD+ <=> p-Tolualdehyde + NADH + H+ (R05282, EC 1.1.1.90). Catalysed by aryl-alcohol dehydrogenase: N2599_35980.
  2-Methylbenzyl alcohol <=> 2-Methylbenzaldehyde. 2-Methylbenzyl alcohol + NAD+ <=> 2-Methylbenzaldehyde + NADH + H+ (R05348, EC 1.1.1.90). Catalysed by aryl-alcohol dehydrogenase: N2599_35980.
  3-Methylbenzyl alcohol <=> 3-Methylbenzaldehyde. 3-Methylbenzyl alcohol + NAD+ <=> 3-Methylbenzaldehyde + NADH + H+ (R05347, EC 1.1.1.90). Catalysed by aryl-alcohol dehydrogenase: N2599_35980.
  5-Carboxy-2-pentenoyl-CoA <=> (3S)-3-Hydroxyadipyl-CoA. 5-Carboxy-2-pentenoyl-CoA + H2O <=> (3S)-3-Hydroxyadipyl-CoA (R06942, EC 4.2.1.17). Catalysed by enoyl-CoA hydratase: N2599_20545; 3-hydroxyacyl-CoA dehydrogenase / enoyl-CoA hydratase / 3-hydroxybutyryl-CoA epimerase: N2599_00965.
  (3S)-3-Hydroxyadipyl-CoA <=> 3-Oxoadipyl-CoA. (3S)-3-Hydroxyadipyl-CoA + NAD+ <=> 3-Oxoadipyl-CoA + NADH + H+ (R06941, EC 1.1.1.157, 1.1.1.35). Catalysed by 3-hydroxybutyryl-CoA dehydrogenase: N2599_16145; 3-hydroxyacyl-CoA dehydrogenase / enoyl-CoA hydratase / 3-hydroxybutyryl-CoA epimerase: N2599_00965.
  3-Oxoadipyl-CoA <=> Succinyl-CoA. Succinyl-CoA + Acetyl-CoA <=> CoA + 3-Oxoadipyl-CoA (R00829, EC 2.3.1.174). Catalysed by 3-oxoadipyl-CoA thiolase: pcaF (N2599_23535).
  Acetate <=> Acetyl phosphate. ATP + Acetate <=> ADP + Acetyl phosphate (R00315, EC 2.7.2.1). Catalysed by acetate kinase: N2599_09830, N2599_26045, N2599_29595.
  Acetate <=> Acetyl-CoA. ATP + Acetate + CoA <=> AMP + Diphosphate + Acetyl-CoA (R00235, EC 6.2.1.1). Catalysed by acetyl-CoA synthetase: N2599_16050, acs (N2599_17985), acs (N2599_34260).
  Formate + Tetrahydrofolate <=> 10-Formyltetrahydrofolate. Tetrahydrofolate + Formate + ATP <=> ADP + Orthophosphate + 10-Formyltetrahydrofolate (R00943, EC 6.3.4.3). Catalysed by formate--tetrahydrofolate ligase: N2599_11835.
  10-Formyltetrahydrofolate <=> 5,10-Methenyltetrahydrofolate. 5,10-Methenyltetrahydrofolate + H2O <=> 10-Formyltetrahydrofolate + H+ (R01655, EC 3.5.4.9). Catalysed by methylenetetrahydrofolate dehydrogenase (NADP+) / methenyltetrahydrofolate cyclohydrolase: folD (N2599_01525).
  5,10-Methenyltetrahydrofolate <=> 5,10-Methylenetetrahydrofolate. 5,10-Methylenetetrahydrofolate + NADP+ <=> 5,10-Methenyltetrahydrofolate + NADPH (R01220, EC 1.5.1.5). Catalysed by methylenetetrahydrofolate dehydrogenase (NADP+) / methenyltetrahydrofolate cyclohydrolase: folD.
  5,10-Methylenetetrahydrofolate <=> 5-Methyltetrahydrofolate. 5-Methyltetrahydrofolate + NAD+ <=> 5,10-Methylenetetrahydrofolate + NADH + H+ (R07168, EC 1.5.1.54). Catalysed by methylenetetrahydrofolate reductase (NADH): metF (N2599_05215).
  5-Aminopentanal <=> 5-Aminopentanoate. 5-Aminopentanal + NAD+ + H2O <=> 5-Aminopentanoate + NADH + H+ (R12215, EC 1.2.1.19). Catalysed by aminobutyraldehyde dehydrogenase: N2599_15395.
  (2R)-3-Sulfolactate <=> 3-Sulfopyruvate. (2R)-3-Sulfolactate + NAD+ <=> 3-Sulfopyruvate + NADH + H+ (R07136, EC 1.1.1.37). Catalysed by malate dehydrogenase: mdh.
  D-Galactonate <=> 2-Dehydro-3-deoxy-D-galactonate. D-Galactonate <=> 2-Dehydro-3-deoxy-D-galactonate + H2O (R03033, EC 4.2.1.6). Catalysed by galactonate dehydratase: dgoD (N2599_15520), N2599_24310, N2599_32590.
  3-Oxopropanoate <=> Acetyl-CoA. 3-Oxopropanoate + CoA + NAD+ <=> Acetyl-CoA + CO2 + NADH + H+ (R00705, EC 1.2.1.18, 1.2.1.27). Catalysed by malonate-semialdehyde dehydrogenase (acetylating) / methylmalonate-semialdehyde dehydrogenase: N2599_01705.
  3-Oxopropanoate <=> Acetyl-CoA. 3-Oxopropanoate + CoA + NADP+ <=> Acetyl-CoA + CO2 + NADPH + H+ (R00706, EC 1.2.1.18). Catalysed by malonate-semialdehyde dehydrogenase (acetylating) / methylmalonate-semialdehyde dehydrogenase: N2599_01705.
  Oxaloacetate <=> Phosphoenolpyruvate. ATP + Oxaloacetate <=> ADP + Phosphoenolpyruvate + CO2 (R00341, EC 4.1.1.49). Catalysed by phosphoenolpyruvate carboxykinase (ATP): N2599_18235.
  3-(Methylthio)propanoyl-CoA <=> 3-(Methylthio)acryloyl-CoA. 3-(Methylthio)propanoyl-CoA + Acceptor <=> 3-(Methylthio)acryloyl-CoA + Reduced acceptor (R11130, EC 1.3.99.41). Catalysed by 3-(methylsulfanyl)propanoyl-CoA dehydrogenase: N2599_00950, N2599_02475.
  Benzyl alcohol <=> Benzaldehyde. Benzyl alcohol + NAD+ <=> Benzaldehyde + NADH + H+ (R01763, EC 1.1.1.90). Catalysed by aryl-alcohol dehydrogenase: N2599_35980.
  Methanol <=> Formaldehyde. Methanol + 2 Ferricytochrome cL <=> Formaldehyde + 2 Ferrocytochrome cL + 2 H+ (R01146, EC 1.1.2.10). Catalysed by lanthanide-dependent methanol dehydrogenase: N2599_31080.
  (Z)-But-2-ene-1,2,3-tricarboxylate <=> (2S,3R)-3-Hydroxybutane-1,2,3-tricarboxylate. (2S,3R)-3-Hydroxybutane-1,2,3-tricarboxylate <=> (Z)-But-2-ene-1,2,3-tricarboxylate + H2O (R04425, EC 4.2.1.99). Catalysed by aconitate hydratase A / 2-methylisocitrate dehydratase: acnA.
  Acetaldehyde <=> Acetate. Acetaldehyde + NAD+ + H2O <=> Acetate + NADH + H+ (R00710, EC 1.2.1.3). Catalysed by aldehyde dehydrogenase (NAD+): N2599_27785.
  Acetaldehyde <=> Acetate. Acetaldehyde + NADP+ + H2O <=> Acetate + NADPH + H+ (R00711, EC 1.2.1.-). Catalysed by aldehyde dehydrogenase: N2599_26155.
  Acetylene <=> Ethylene. Acetylene + Reduced ferredoxin + 2 H+ + ATP + H2O <=> Ethylene + Oxidized ferredoxin + ADP + Orthophosphate (R05496, EC 1.18.6.1). Catalysed by nitrogenase molybdenum-iron protein alpha chain: nifD (N2599_35420); nitrogenase iron protein NifH: nifH (N2599_35415); nitrogenase molybdenum-iron protein beta chain: nifK (N2599_35425).
  Glycolate <=> Glyoxylate. Glycolate + NADP+ <=> Glyoxylate + NADPH + H+ (R00465, EC 1.1.1.79). Catalysed by glyoxylate/hydroxypyruvate reductase: N2599_19250, N2599_27775.
  Glycolate <=> Glyoxylate. Glycolate + Oxygen <=> Glyoxylate + Hydrogen peroxide (R00475, EC 1.1.3.15). Catalysed by glycolate dehydrogenase FAD-linked subunit: N2599_01985; glycolate dehydrogenase FAD-binding subunit: N2599_01990; glycolate dehydrogenase iron-sulfur subunit: glcF (N2599_01995).
  Glycolate <=> Glyoxylate. Glycolate + Acceptor <=> Glyoxylate + Reduced acceptor (R00476, EC 1.1.99.14). Catalysed by glycolate dehydrogenase FAD-linked subunit: N2599_01985; glycolate dehydrogenase FAD-binding subunit: N2599_01990; glycolate dehydrogenase iron-sulfur subunit: glcF.
  Glycolate <=> Glyoxylate. Glycolate + NAD+ <=> Glyoxylate + NADH + H+ (R00717, EC 1.1.1.26). Catalysed by glyoxylate reductase: N2599_18835.
  Fumarate + Acetoacetate <=> 4-Fumarylacetoacetate. Acetoacetate + Fumarate <=> 4-Fumarylacetoacetate + H2O (R01364, EC 3.7.1.2). Catalysed by fumarylacetoacetate (FAA) hydrolase: N2599_22880.
  (S)-Malate <=> Glyoxylate. (S)-Malate + CoA <=> Acetyl-CoA + H2O + Glyoxylate (R00472, EC 2.3.3.9). Catalysed by malate synthase: N2599_18310.
  Pyruvate <=> Phosphoenolpyruvate. ATP + Pyruvate <=> ADP + Phosphoenolpyruvate (R00200, EC 2.7.1.40). Catalysed by pyruvate kinase: pyk (N2599_14655).
  Pyruvate <=> Acetyl-CoA. Pyruvate + CoA + NAD+ <=> Acetyl-CoA + CO2 + NADH + H+ (R00209, EC 1.2.1.104). Catalysed by pyruvate dehydrogenase E1 component subunit alpha: pdhA (N2599_09065); pyruvate dehydrogenase E1 component subunit beta: N2599_09060; pyruvate dehydrogenase E1 component: N2599_18630; dihydrolipoyl dehydrogenase: lpdA (N2599_09040), lpdA (N2599_16580), lpdA (N2599_25430); pyruvate dehydrogenase E2 component (dihydrolipoyllysine-residue acetyltransferase): N2599_09055.
  Pyruvate + Succinate semialdehyde <=> 2,4-Dihydroxyhept-2-enedioate. Succinate semialdehyde + Pyruvate <=> 2,4-Dihydroxyhept-2-enedioate (R01647, EC 4.1.2.52). Catalysed by 4-hydroxy-2-oxoheptanedioate aldolase: N2599_24720.
  Succinate semialdehyde <=> Succinate. Succinate semialdehyde + NAD+ + H2O <=> Succinate + NADH + H+ (R00713, EC 1.2.1.16). Catalysed by succinate-semialdehyde dehydrogenase / glutarate-semialdehyde dehydrogenase: N2599_13505, N2599_18770, N2599_27795, N2599_34310.
  Succinate semialdehyde <=> Succinate. Succinate semialdehyde + NADP+ + H2O <=> Succinate + NADPH + H+ (R00714, EC 1.2.1.16, 1.2.1.79). Catalysed by succinate-semialdehyde dehydrogenase / glutarate-semialdehyde dehydrogenase: N2599_13505, N2599_18770, N2599_27795, N2599_34310.
  (S)-3-Hydroxybutanoyl-CoA <=> Acetoacetyl-CoA. (S)-3-Hydroxybutanoyl-CoA + NADP+ <=> Acetoacetyl-CoA + NADPH + H+ (R01976, EC 1.1.1.157). Catalysed by 3-hydroxybutyryl-CoA dehydrogenase: N2599_16145.
  4-Methylcatechol <=> 3-Methyl-cis,cis-hexadienedioate. 4-Methylcatechol + Oxygen <=> 3-Methyl-cis,cis-hexadienedioate (R05299, EC 1.13.11.1). Catalysed by catechol 1,2-dioxygenase: catA.
  3-Methyl-cis,cis-hexadienedioate <=> 3-Methylmuconolactone (R09229, EC 5.5.1.1). Catalysed by muconate cycloisomerase: N2599_31290.
  L-Glutamate <=> L-Glutamine. 2 L-Glutamate + NADP+ <=> L-Glutamine + 2-Oxoglutarate + NADPH + H+ (R00114, EC 1.4.1.13). Catalysed by glutamate synthase (NADPH) large chain: gltB; glutamate synthase (NADPH) small chain: N2599_14790.
  L-Glutamate <=> 2-Oxoglutarate. L-Glutamate + NAD+ + H2O <=> 2-Oxoglutarate + Ammonia + NADH + H+ (R00243, EC 1.4.1.2, 1.4.1.3). Catalysed by glutamate dehydrogenase (NAD(P)+): N2599_36770; glutamate dehydrogenase: N2599_17945.
  2-Oxoglutarate <=> Succinyl-CoA. 2-Oxoglutarate + CoA + NAD+ <=> Succinyl-CoA + CO2 + NADH + H+ (R08549, EC 1.2.1.105). Catalysed by 2-oxoglutarate dehydrogenase E1 component: N2599_16610; dihydrolipoyl dehydrogenase: lpdA; 2-oxoglutarate dehydrogenase E2 component (dihydrolipoamide succinyltransferase): odhB (N2599_16600).
  4-Aminobutanoate <=> Succinate semialdehyde. 4-Aminobutanoate + 2-Oxoglutarate <=> Succinate semialdehyde + L-Glutamate (R01648, EC 2.6.1.19). Catalysed by 4-aminobutyrate aminotransferase: N2599_18775.
  L-Glutamate <=> L-Glutamyl-tRNA(Glu). tRNA(Glu) + L-Glutamate + ATP <=> L-Glutamyl-tRNA(Glu) + Diphosphate + AMP (R05578, EC 6.1.1.17). Catalysed by glutamyl-tRNA synthetase: gltX (N2599_15355).
  (S)-4-Amino-5-oxopentanoate <=> 5-Aminolevulinate. 5-Aminolevulinate <=> (S)-4-Amino-5-oxopentanoate (R02272, EC 5.4.3.8). Catalysed by glutamate-1-semialdehyde 2,1-aminomutase: N2599_25245.
  5-Aminolevulinate <=> Porphobilinogen. 2 5-Aminolevulinate <=> Porphobilinogen + 2 H2O (R00036, EC 4.2.1.24). Catalysed by porphobilinogen synthase: hemB (N2599_10975).
  Porphobilinogen <=> Hydroxymethylbilane. 4 Porphobilinogen + H2O <=> Hydroxymethylbilane + 4 Ammonia (R00084, EC 2.5.1.61). Catalysed by hydroxymethylbilane synthase: hemC (N2599_16690).
  Hydroxymethylbilane <=> Uroporphyrinogen III. Hydroxymethylbilane <=> Uroporphyrinogen III + H2O (R03165, EC 4.2.1.75). Catalysed by uroporphyrinogen-III synthase: N2599_16695.
  Uroporphyrinogen III <=> Precorrin 2. 2 S-Adenosyl-L-methionine + Uroporphyrinogen III <=> 2 S-Adenosyl-L-homocysteine + Precorrin 2 (R03194, EC 2.1.1.107). Catalysed by uroporphyrin-III C-methyltransferase / precorrin-2 dehydrogenase / sirohydrochlorin ferrochelatase: cysG (N2599_08945), cysG (N2599_27920); uroporphyrin-III C-methyltransferase: cobA (N2599_06695).
  Precorrin 2 <=> Sirohydrochlorin. Precorrin 2 + NAD+ <=> Sirohydrochlorin + NADH + H+ (R03947, EC 1.3.1.76). Catalysed by uroporphyrin-III C-methyltransferase / precorrin-2 dehydrogenase / sirohydrochlorin ferrochelatase: cysG.
  Isocitrate <=> Glyoxylate. Isocitrate <=> Succinate + Glyoxylate (R00479, EC 4.1.3.1). Catalysed by isocitrate/methylisocitrate lyase: aceA (N2599_01625).
  3-Phospho-D-glycerate <=> 3-Phosphonooxypyruvate. 3-Phospho-D-glycerate + NAD+ <=> 3-Phosphonooxypyruvate + NADH + H+ (R01513, EC 1.1.1.95). Catalysed by D-3-phosphoglycerate dehydrogenase / 2-oxoglutarate reductase: N2599_13585, serA (N2599_14225), N2599_32355.
  Glycerone phosphate <=> Methylglyoxal. Glycerone phosphate <=> Methylglyoxal + Orthophosphate (R01016, EC 4.2.3.3). Catalysed by methylglyoxal synthase: N2599_19220.
  D-Fructose 6-phosphate <=> D-Erythrose 4-phosphate. D-Fructose 6-phosphate + Orthophosphate <=> Acetyl phosphate + D-Erythrose 4-phosphate + H2O (R00761, EC 4.1.2.22). Catalysed by xylulose-5-phosphate/fructose-6-phosphate phosphoketolase: N2599_09835, N2599_29565.
  D-Fructose 6-phosphate <=> D-Fructose 1,6-bisphosphate. Diphosphate + D-Fructose 6-phosphate <=> Orthophosphate + D-Fructose 1,6-bisphosphate (R00764, EC 2.7.1.90). Catalysed by diphosphate-dependent phosphofructokinase: N2599_05255.
  D-Ribose 5-phosphate <=> 5-Phospho-alpha-D-ribose 1-diphosphate. ATP + D-Ribose 5-phosphate <=> AMP + 5-Phospho-alpha-D-ribose 1-diphosphate (R01049, EC 2.7.6.1). Catalysed by ribose-phosphate pyrophosphokinase: N2599_11265.
  D-Lysine <=> 6-Amino-2-oxohexanoate. D-Lysine + 2-Oxo acid <=> 6-Amino-2-oxohexanoate + D-Amino acid (R02851, EC 2.6.1.21). Catalysed by D-alanine transaminase: N2599_08970, N2599_32380.
  L-Serine <=> O-Acetyl-L-serine. L-Serine + Acetyl-CoA <=> O-Acetyl-L-serine + CoA (R00586, EC 2.3.1.30). Catalysed by serine O-acetyltransferase: cysE (N2599_09245).
  Hydrogen sulfide + O-Acetyl-L-serine <=> Acetate + L-Cysteine. O-Acetyl-L-serine + Hydrogen sulfide <=> L-Cysteine + Acetate (R00897, EC 2.5.1.47). Catalysed by cysteine synthase: N2599_05930, cysK (N2599_20340).
  L-Serine <=> 5,10-Methylenetetrahydromethanopterin. L-Serine + 5,6,7,8-Tetrahydromethanopterin <=> 5,10-Methylenetetrahydromethanopterin + Glycine + H2O (R09099, EC 2.1.2.1). Catalysed by glycine hydroxymethyltransferase: N2599_10955, N2599_36955, N2599_37415.
  2-Phospho-D-glycerate <=> 3-Phospho-D-glycerate (R01518, EC 5.4.2.11). Catalysed by 2,3-bisphosphoglycerate-dependent phosphoglycerate mutase: N2599_19200.
  alpha-D-Glucose 6-phosphate <=> beta-D-Fructose 6-phosphate (R02740, EC 5.3.1.9). Catalysed by glucose-6-phosphate isomerase: pgi.
  Toluate <=> cis-1,2-Dihydroxy-4-methylcyclohexa-3,5-diene-1-carboxylate. Toluate + Oxygen + NADPH + H+ <=> cis-1,2-Dihydroxy-4-methylcyclohexa-3,5-diene-1-carboxylate + NADP+ (R05291, EC 1.14.12.-). Catalysed by benzoate/toluate 1,2-dioxygenase subunit alpha: N2599_31275; benzoate/toluate 1,2-dioxygenase subunit beta: benB; benzoate/toluate 1,2-dioxygenase reductase component: benC.
  cis-1,2-Dihydroxy-4-methylcyclohexa-3,5-diene-1-carboxylate <=> 4-Methylcatechol. cis-1,2-Dihydroxy-4-methylcyclohexa-3,5-diene-1-carboxylate + NADP+ <=> 4-Methylcatechol + CO2 + NADPH + H+ (R05293, EC 1.3.1.67). Catalysed by dihydroxycyclohexadiene carboxylate dehydrogenase: benD.
  Homogentisate <=> 4-Maleylacetoacetate. Homogentisate + Oxygen <=> 4-Maleylacetoacetate (R02519, EC 1.13.11.5). Catalysed by homogentisate 1,2-dioxygenase: hmgA (N2599_22885).
  4-Maleylacetoacetate <=> 4-Fumarylacetoacetate (R03181, EC 5.2.1.2). Catalysed by maleylacetoacetate isomerase: maiA (N2599_22875).
  Benzene-1,2,4-triol <=> 2-Maleylacetate. Benzene-1,2,4-triol + Oxygen <=> 2-Maleylacetate (R03891, EC 1.13.11.37). Catalysed by hydroxyquinol 1,2-dioxygenase: N2599_35825.
  Benzene-1,2,4-triol <=> 3-Hydroxy-cis,cis-muconate. Benzene-1,2,4-triol + Oxygen <=> 3-Hydroxy-cis,cis-muconate (R04061, EC 1.13.11.37). Catalysed by hydroxyquinol 1,2-dioxygenase: N2599_35825.
  3-Fumarylpyruvate <=> Fumarate + Pyruvate. 3-Fumarylpyruvate + H2O <=> Fumarate + Pyruvate (R01085, EC 3.7.1.20). Catalysed by fumarylpyruvate hydrolase: N2599_06895.
  4-Hydroxybenzoate <=> Phenol. 4-Hydroxybenzoate <=> Phenol + CO2 (R01238, EC 4.1.1.61). Catalysed by flavin prenyltransferase: N2599_26435.
  3,4-Dihydroxybenzoate <=> 3-Carboxy-cis,cis-muconate. 3,4-Dihydroxybenzoate + Oxygen <=> 3-Carboxy-cis,cis-muconate (R01631, EC 1.13.11.3). Catalysed by protocatechuate 3,4-dioxygenase, alpha subunit: pcaG (N2599_23220); protocatechuate 3,4-dioxygenase, beta subunit: pcaH (N2599_23225).
  Formate <=> CO2. Formate + NAD+ <=> H+ + CO2 + NADH (R00519, EC 1.17.1.9). Catalysed by formate dehydrogenase: N2599_02745; formate dehydrogenase major subunit: fdhF (N2599_16470), fdnG (N2599_25560); formate dehydrogenase iron-sulfur subunit: N2599_16475, fdxH (N2599_25565); formate dehydrogenase subunit delta: N2599_16460; formate dehydrogenase subunit gamma: N2599_16480, N2599_25570.
  4-Hydroxybenzoate <=> 3,4-Dihydroxybenzoate. 4-Hydroxybenzoate + Oxygen + NADPH + H+ <=> 3,4-Dihydroxybenzoate + NADP+ + H2O (R01298, EC 1.14.13.2). Catalysed by p-hydroxybenzoate 3-monooxygenase: pobA (N2599_23510).
  Benzoate <=> (1R,6S)-1,6-Dihydroxycyclohexa-2,4-diene-1-carboxylate. Benzoate + NADPH + H+ + Oxygen <=> (1R,6S)-1,6-Dihydroxycyclohexa-2,4-diene-1-carboxylate + NADP+ (R05622, EC 1.14.12.10). Catalysed by benzoate/toluate 1,2-dioxygenase subunit alpha: N2599_31275; benzoate/toluate 1,2-dioxygenase subunit beta: benB; benzoate/toluate 1,2-dioxygenase reductase component: benC.
  2,3-Dihydroxytoluene <=> 2-Hydroxy-6-keto-2,4-heptadienoate. 2,3-Dihydroxytoluene + Oxygen <=> 2-Hydroxy-6-keto-2,4-heptadienoate (R04089, EC 1.13.11.2). Catalysed by catechol 2,3-dioxygenase: N2599_03510.
  Formaldehyde <=> Formate. Formaldehyde + NAD+ + H2O <=> Formate + NADH + H+ (R00604, EC 1.2.1.46). Catalysed by glutathione-independent formaldehyde dehydrogenase: fdhA (N2599_23900).
  Formaldehyde <=> S-(Hydroxymethyl)glutathione. Glutathione + Formaldehyde <=> S-(Hydroxymethyl)glutathione (R06982, EC 4.4.1.22). Catalysed by S-(hydroxymethyl)glutathione synthase: gfa (N2599_31060).
  S-(Hydroxymethyl)glutathione <=> S-Formylglutathione. S-(Hydroxymethyl)glutathione + NAD+ <=> S-Formylglutathione + NADH + H+ (R06983, EC 1.1.1.284). Catalysed by S-(hydroxymethyl)glutathione dehydrogenase / alcohol dehydrogenase: N2599_08070, N2599_31065.
  S-Formylglutathione <=> Formate. S-Formylglutathione + H2O <=> Formate + Glutathione (R00527, EC 3.1.2.12). Catalysed by S-formylglutathione hydrolase: fghA (N2599_08055).
  Methylamine <=> N-Methyl-L-glutamate. Methylamine + L-Glutamate <=> Ammonia + N-Methyl-L-glutamate (R01586, EC 2.1.1.21). Catalysed by methylamine---glutamate N-methyltransferase subunit A: N2599_22120; methylamine---glutamate N-methyltransferase subunit B: N2599_22125; methylamine---glutamate N-methyltransferase subunit C: N2599_22130.
  N-Methyl-L-glutamate <=> Formaldehyde. N-Methyl-L-glutamate + Acceptor + H2O <=> L-Glutamate + Formaldehyde + Reduced acceptor (R00609, EC 1.5.99.5). Catalysed by methylglutamate dehydrogenase subunit A: N2599_21200, N2599_22105; methylglutamate dehydrogenase subunit B: N2599_21205, N2599_22100; methylglutamate dehydrogenase subunit C: N2599_21210, N2599_22095; methylglutamate dehydrogenase subunit D: N2599_22090.
  D-Gluconic acid <=> 6-Phospho-D-gluconate. ATP + D-Gluconic acid <=> ADP + 6-Phospho-D-gluconate (R01737, EC 2.7.1.12). Catalysed by gluconokinase: N2599_01750, N2599_33205.
  2-Dehydro-3-deoxy-D-gluconate <=> (4S)-4,6-Dihydroxy-2,5-dioxohexanoate. 2-Dehydro-3-deoxy-D-gluconate + NAD+ <=> (4S)-4,6-Dihydroxy-2,5-dioxohexanoate + NADH + H+ (R01542, EC 1.1.1.127). Catalysed by 2-dehydro-3-deoxy-D-gluconate 5-dehydrogenase: kduD (N2599_25365).
  L-Aspartate 4-semialdehyde <=> (2S,4S)-4-Hydroxy-2,3,4,5-tetrahydrodipicolinate. L-Aspartate 4-semialdehyde + Pyruvate <=> (2S,4S)-4-Hydroxy-2,3,4,5-tetrahydrodipicolinate + H2O (R10147, EC 4.3.3.7). Catalysed by 4-hydroxy-tetrahydrodipicolinate synthase: dapA (N2599_04180), N2599_13435, N2599_21155, N2599_21615, dapA (N2599_22400), N2599_22775, N2599_22805, N2599_24355, N2599_27495, N2599_31480, N2599_35605.
  5-Hydroxyectoine <=> (2S,3S)-2-Acetamido-3-hydroxy-4-aminobutyrate. 5-Hydroxyectoine + H2O <=> (2S,3S)-2-Acetamido-3-hydroxy-4-aminobutyrate (R13638, EC 3.5.4.44). Catalysed by ectoine hydrolase: doeA, N2599_21190.
  (2S,3S)-2-Acetamido-3-hydroxy-4-aminobutyrate <=> 4-Amino-L-allothreonine. (2S,3S)-2-Acetamido-3-hydroxy-4-aminobutyrate + H2O <=> 4-Amino-L-allothreonine + Acetate (R13639, EC 3.5.1.125). Catalysed by N2-acetyl-L-2,4-diaminobutanoate deacetylase: doeB.
  3-Hydroxypimeloyl-CoA <=> 3-Oxopimeloyl-CoA. 3-Hydroxypimeloyl-CoA + NAD+ <=> 3-Oxopimeloyl-CoA + NADH + H+ (R05305, EC 1.1.1.35). Catalysed by 3-hydroxyacyl-CoA dehydrogenase / enoyl-CoA hydratase / 3-hydroxybutyryl-CoA epimerase: N2599_00965.
  Xanthine <=> Urate. Xanthine + NAD+ + H2O <=> Urate + NADH + H+ (R02103, EC 1.17.1.4). Catalysed by xanthine dehydrogenase YagR molybdenum-binding subunit: N2599_06025, N2599_07015, N2599_28255, N2599_28730, N2599_34055; xanthine dehydrogenase YagS FAD-binding subunit: N2599_06030, N2599_07020, N2599_28260, N2599_28725, N2599_34060; xanthine dehydrogenase small subunit: xdhA (N2599_12080); xanthine dehydrogenase large subunit: xdhB (N2599_12085); xanthine dehydrogenase YagT iron-sulfur-binding subunit: N2599_06035, N2599_07025, paoA (N2599_28265), N2599_28720, N2599_34065.
  5-Hydroxyisourate <=> 5-Hydroxy-2-oxo-4-ureido-2,5-dihydro-1H-imidazole-5-carboxylate. 5-Hydroxyisourate + H2O <=> 5-Hydroxy-2-oxo-4-ureido-2,5-dihydro-1H-imidazole-5-carboxylate (R06601, EC 3.5.2.17). Catalysed by 5-hydroxyisourate hydrolase: uraH (N2599_12160).
  (S)-Allantoin <=> Allantoate. (S)-Allantoin + H2O <=> Allantoate (R02425, EC 3.5.2.5). Catalysed by allantoinase: N2599_20520; allantoinase: puuE (N2599_12190).
  Allantoate <=> (S)-Ureidoglycolate + Urea. Allantoate + H2O <=> (S)-Ureidoglycolate + Urea (R02422, EC 3.5.3.4). Catalysed by allantoicase: alc (N2599_12180).
  Urea <=> HCO3- + Ammonia. Urea + 2 H2O <=> HCO3- + 2 Ammonia (R13420, EC 3.5.1.5). Catalysed by urease subunit alpha: ureC (N2599_12840); urease subunit beta: N2599_12855; urease subunit gamma: N2599_12865.
  Ammonia <=> L-Glutamine. ATP + L-Glutamate + Ammonia <=> ADP + Orthophosphate + L-Glutamine (R00253, EC 6.3.1.2). Catalysed by glutamine synthetase: N2599_01585, N2599_03990, N2599_05100, glnA (N2599_08755), N2599_19275, glnT (N2599_22135).
  (S)-Allantoin <=> (R)(-)-Allantoin (R03925, EC 5.1.99.3). Catalysed by allantoin racemase: N2599_33530.
  Urate <=> 5-Hydroxyisourate. Urate + NADH + H+ + Oxygen <=> 5-Hydroxyisourate + NAD+ + H2O (R09514, EC 1.14.13.113). Catalysed by FAD-dependent urate hydroxylase: N2599_05750, N2599_32455.
  Acrylic acid <=> Acrylamide. Acrylic acid + Ammonia <=> Acrylamide + H2O (R05551, EC 3.5.1.4). Catalysed by amidase: N2599_18670.
  Acrylamide <=> Acrylonitrile. Acrylamide <=> Acrylonitrile + H2O (R05379, EC 4.2.1.84). Catalysed by nitrile hydratase subunit alpha: nthA (N2599_06235), nthA (N2599_35655); nitrile hydratase subunit beta: nthB (N2599_06240), nthB (N2599_35650).
  3'-Phosphoadenylyl sulfate <=> Adenylyl sulfate. 3'-Phosphoadenylyl sulfate + H2O <=> Adenylyl sulfate + Orthophosphate (R00508, EC 3.1.3.7). Catalysed by 3'(2'), 5'-bisphosphate nucleotidase: cysQ (N2599_12960).
  O-Succinyl-L-homoserine + Hydrogen sulfide <=> L-Homocysteine + Succinate (R01288, EC 2.5.1.-). Catalysed by O-succinylhomoserine sulfhydrylase: N2599_00760.
  3-Oxoadipate <=> 2-Maleylacetate. 3-Oxoadipate + NAD+ <=> 2-Maleylacetate + NADH + H+ (R02988, EC 1.3.1.32). Catalysed by maleylacetate reductase: N2599_35820.
  3-Oxoadipate <=> 2-Maleylacetate. 3-Oxoadipate + NADP+ <=> 2-Maleylacetate + NADPH + H+ (R02989, EC 1.3.1.32). Catalysed by maleylacetate reductase: N2599_35820.
  Methanethiol <=> Hydrogen sulfide. Methanethiol + Oxygen + H2O <=> Hydrogen sulfide + Formaldehyde + Hydrogen peroxide (R01851, EC 1.8.3.4). Catalysed by methanethiol oxidase: N2599_07545.
  Nitrogen <=> Ammonia. 16 ATP + Nitrogen + 8 Reduced ferredoxin + 8 H+ + 16 H2O <=> 16 Orthophosphate + 16 ADP + 8 Oxidized ferredoxin + 2 Ammonia + Hydrogen (R05185, EC 1.18.6.1). Catalysed by nitrogenase molybdenum-iron protein alpha chain: nifD; nitrogenase iron protein NifH: nifH; nitrogenase molybdenum-iron protein beta chain: nifK.
  Thiosulfate <=> Sulfite. Thiosulfate + Cyanide ion <=> Sulfite + Thiocyanate (R01931, EC 2.8.1.1). Catalysed by thiosulfate/3-mercaptopyruvate sulfurtransferase: sseA (N2599_05920).
  Parapyruvate <=> Pyruvate. Parapyruvate <=> 2 Pyruvate (R00008, EC 4.1.3.17). Catalysed by 4-hydroxy-4-methyl-2-oxoglutarate aldolase: N2599_32680.
  D-Glucose 1-phosphate <=> UDP-glucose. UTP + D-Glucose 1-phosphate <=> Diphosphate + UDP-glucose (R00289, EC 2.7.7.9). Catalysed by UTP--glucose-1-phosphate uridylyltransferase: galU (N2599_14770).
